One subsystem of Path2Models BMID000000142795, a genome-scale metabolic model of Candidatus Kinetoplastibacterium crithidii TCC036E: 3 reactions and 3 genes.
The model assigns no subsystems; reactions are grouped by the KEGG pathway of their KEGG reaction, so a group may be only a fragment of its pathway. Arrows are two-way because the pipeline did not curate directions.

reaction | equation | compartment | EC | gene rule | PMID
1-Deoxy-D-xylulose-5-phosphate pyruvate-lyase (carboxylating) | H(+) + pyruvate + D-glyceraldehyde 3-phosphate <=> CO(2) + 1-deoxy-D-xylulose 5-phosphate(2-) | intracellular | 2.2.1.7 | CDEE_0650 | -
1-Deoxy-D-xylulose-5-phosphate isomeroreductase | H(+) + NADPH + 1-deoxy-D-xylulose 5-phosphate(2-) <=> 2-C-methyl-D-erythritol 4-phosphate(2-) + NADP(+) | intracellular | 1.1.1.267 | CDEE_0586 | -
(2E,6E)-farnesyl-diphosphate:isopentenyl-diphosphate cistransferase (adding 8 isopentenyl units) | Farnesyl diphosphate + 8 Isopentenyl diphosphate <=> 8 diphosphate(3-) + Undecaprenyl diphosphate | intracellular | 2.5.1.31 | CDEE_0584 | -

Subsystem: Terpenoid backbone biosynthesis